One subsystem of 1056 (emmaatlls/git_repository_emma), a genome-scale metabolic model of an organism or community that the file does not name: 89 reactions and 76 genes.
The model file names no subsystems; reactions are grouped by the subsystem or pathway that their identifiers have in BiGG, VMH, KEGG or MetaCyc, so a group may be only a fragment of its pathway.

- 3 CMP + H2O → Cytidine + Phosphate in the periplasm. 3'-nucleotidase (CMP) (periplasm) (EC 3.1.3.6), encoded by LGNGDG_00507. Rhea 27894, 27895; KEGG R02370; MetaNetX MNXR94934.
- 3 AMP + H2O → Adenosine + Phosphate in the periplasm. 3'-nucleotidase (AMP) (periplasm) (EC 3.1.3.6), encoded by LGNGDG_00507. Rhea 27898, 27899; KEGG R01562; MetaNetX MNXR94935.
- AMP + ATP ⇌ 2 ADP in the cytosol. Adenylate kinase (EC 2.7.4.3), encoded by LGNGDG_04780. Rhea 12973, 12974; KEGG R00127; MetaNetX MNXR95450.
- AMP + GTP ⇌ ADP + GDP in the cytosol. Adentylate kinase (GTP) (EC 2.7.4.10, 2.7.4.4), encoded by LGNGDG_04780. Rhea 29863, 29864; MetaNetX MNXR95452.
- ATP → CAMP + Diphosphate in the cytosol. Adenylate cyclase (EC 4.6.1.1), encoded by LGNGDG_01664 or LGNGDG_02043 or LGNGDG_02044 or LGNGDG_02610 or LGNGDG_03021 or LGNGDG_04055 or LGNGDG_04268. Rhea 15389, 15390; KEGG R00089; MetaNetX MNXR95444.
- CAMP + H2O → AMP + H+ in the cytosol. 3',5'-cyclic-nucleotide phosphodiesterase (EC 3.1.4.17, 3.1.4.53), encoded by LGNGDG_01373 or LGNGDG_02045. Rhea 25277, 25278; KEGG R00191; MetaNetX MNXR95886.
- ADPribose + H2O → AMP + 2 H+ + Alpha-D-Ribose 5-phosphate in the cytosol. ADPribose diphosphatase (EC 3.6.1.13), encoded by LGNGDG_00580 or LGNGDG_00623. MetaNetX MNXR95480.
- AMP + H2O → Adenine + Alpha-D-Ribose 5-phosphate in the cytosol. AMP nucleosidase (EC 3.2.2.4), encoded by LGNGDG_01291. MetaNetX MNXR95827.
- Adenine + H2O + H+ → Hypoxanthine + Ammonium in the cytosol. Adenine deaminase (EC 3.5.4.2), encoded by LGNGDG_03511. Rhea 23688, 23689; KEGG R01244; MetaNetX MNXR95443.
- H2O + Hypoxanthine + NAD+ → H+ + NADH + Xanthine in the cytosol. Hypoxanthine dehydrogenase (EC 1.17.1.4), encoded by LGNGDG_00397 or LGNGDG_00879 or LGNGDG_01591 or LGNGDG_03503 or LGNGDG_03823 or (LGNGDG_01590 and LGNGDG_01591) or (LGNGDG_03502 and LGNGDG_03503). Rhea 24670, 24671; KEGG R01768; MetaNetX MNXR100747.
- Phosphate + Xanthosine ⇌ Alpha-D-Ribose 1-phosphate + Xanthine in the cytosol. Purine-nucleoside phosphorylase (Xanthosine) (EC 2.4.2.-, 2.4.2.1), no gene assigned. Rhea 27638, 27639; KEGG R02297; MetaNetX MNXR103349.
- H2O + NAD+ + Xanthine → H+ + NADH + Urate in the cytosol. Xanthine dehydrogenase (EC 1.17.1.4), encoded by LGNGDG_00879 or LGNGDG_03148 or LGNGDG_03503 or LGNGDG_03823 or (LGNGDG_01590 and LGNGDG_01591) or (LGNGDG_03502 and LGNGDG_03503). Rhea 16669, 16670; KEGG R02103; MetaNetX MNXR105225.
- 5-Phospho-alpha-D-ribose 1-diphosphate + Xanthine → Diphosphate + Xanthosine 5'-phosphate in the cytosol. Xanthine phosphoribosyltransferase (EC 2.4.2.22, 2.4.2.8), encoded by LGNGDG_04016. Rhea 10800, 10801; KEGG R02142; MetaNetX MNXR105243.
- H2O + Xanthosine 5'-phosphate → Phosphate + Xanthosine in the cytosol. 5'-nucleotidase (XMP) (EC 3.1.3.5), encoded by LGNGDG_00348 or LGNGDG_00507. Rhea 28530, 28531; KEGG R02719; MetaNetX MNXR102029.
- Hypoxanthine + 5-Phospho-alpha-D-ribose 1-diphosphate → IMP + Diphosphate in the cytosol. Hypoxanthine phosphoribosyltransferase (Hypoxanthine) (EC 2.4.2.8), encoded by LGNGDG_04016. Rhea 17973, 17974; KEGG R01132; MetaNetX MNXR100752.
- H2O + IMP → Inosine + Phosphate in the cytosol. 5'-nucleotidase (IMP) (EC 3.1.3.5, 3.1.3.99), encoded by LGNGDG_00348 or LGNGDG_00507. Rhea 27718, 27719; KEGG R01126; MetaNetX MNXR102030.
- ATP + Inosine → ADP + H+ + IMP in the cytosol. Insosine kinase (EC 2.7.1.73), no gene assigned. Rhea 21140, 21141; KEGG R01131; MetaNetX MNXR100845.
- Deoxyadenosine + Phosphate ⇌ 2-Deoxy-D-ribose 1-phosphate + Adenine in the cytosol. Purine-nucleoside phosphorylase (Deoxyadenosine) (EC 2.4.2.1), no gene assigned. Rhea 27742, 27743; KEGG R02557; MetaNetX MNXR103344.
- Phosphate + Thymidine ⇌ 2-Deoxy-D-ribose 1-phosphate + Thymine in the cytosol. Thymidine phosphorylase (EC 2.4.2.2, 2.4.2.4), no gene assigned. Rhea 16037, 16038; KEGG R01570; MetaNetX MNXR104887.
- 2 ATP + H+ → P1,P4-Bis(5'-adenosyl) tetraphosphate + Diphosphate in the cytosol. Ap4A synthetase (EC 2.7.7), encoded by LGNGDG_02991 or LGNGDG_03215. Rhea 34935, 34936; MetaNetX MNXR95858.
- P1,P4-Bis(5'-adenosyl) tetraphosphate + H2O → 2 ADP + 2 H+ in the cytosol. Ap4A hydrolase (EC 3.6.1.41), encoded by LGNGDG_03523. Rhea 24252, 24253; KEGG R00125; MetaNetX MNXR95856.
- ATP + H2O + H+ → ITP + Ammonium in the cytosol. ATP amine hydrolysis (spontaneous) (EC 3.5.4.17, 3.5.4.18), spontaneous (no gene). Rhea 13037, 13038; KEGG R00088; MetaNetX MNXR96130.
- AMP + ITP ⇌ ADP + IDP in the cytosol. Adentylate kinase (ITP), encoded by LGNGDG_04780. Rhea 29867, 29868; MetaNetX MNXR95453.
- H2O + ITP → H+ + IDP + Phosphate in the cytosol. Nucleoside-triphosphatase (ITP) (EC 3.6.1.5), encoded by LGNGDG_03296. Rhea 28330, 28331; KEGG R00719; MetaNetX MNXR100892.
- H2O + ITP → H+ + IMP + Diphosphate in the cytosol. Nucleoside triphosphate pyrophosphorylase (itp) (EC 3.6.1.-, 3.6.1.8, 3.6.1.9), encoded by LGNGDG_02966. Rhea 29399, 29400; KEGG R00720; MetaNetX MNXR102056.
- Cytosine + H2O + H+ → Ammonium + Uracil in the cytosol. Cytosine deaminase (EC 3.5.4.1), encoded by LGNGDG_00649 or LGNGDG_04191 or LGNGDG_04265. Rhea 20605, 20606; KEGG R00974; MetaNetX MNXR96927.
- 5-Phospho-alpha-D-ribose 1-diphosphate + Uracil → Diphosphate + UMP in the cytosol. Uracil phosphoribosyltransferase (EC 2.4.2.9), encoded by LGNGDG_02567 or LGNGDG_04197. Rhea 13017, 13018; KEGG R00966; MetaNetX MNXR105142.
- H2O + UMP → Phosphate + Uridine in the cytosol. 5'-nucleotidase (UMP) (EC 3.1.3.5), encoded by LGNGDG_00348 or LGNGDG_00507. Rhea 29359, 29360; KEGG R00963; MetaNetX MNXR102032.
- ATP + UMP ⇌ ADP + UDP in the cytosol. UMP kinase (EC 2.7.4.14, 2.7.4.22, 2.7.4.4), encoded by LGNGDG_04820. Rhea 24400, 24401; KEGG R00158; MetaNetX MNXR105118.
- GTP + H2O + H+ → Ammonium + XTP in the cytosol. GTP amine hydrolysis (spontaneous), spontaneous (no gene). MetaNetX MNXR100459.
- H2O + XTP → H+ + Diphosphate + Xanthosine 5'-phosphate in the cytosol. Nucleoside triphosphate pyrophosphorylase (xtp) (EC 3.6.1.-, 3.6.1.66), encoded by LGNGDG_02966. Rhea 28610, 28611; KEGG R02720; MetaNetX MNXR102051.
- GTP → 3',5'-Cyclic GMP + Diphosphate in the cytosol. Guanylate cyclase (EC 4.6.1.1, 4.6.1.2), encoded by LGNGDG_01464 or LGNGDG_01664 or LGNGDG_02043 or LGNGDG_02044 or LGNGDG_04311. Rhea 13665, 13666; KEGG R00434; MetaNetX MNXR100463.
- 3',5'-Cyclic GMP + H2O → GMP + H+ in the cytosol. 3',5'-cyclic-nucleotide phosphodiesterase (EC 3.1.4.17, 3.1.4.35), encoded by LGNGDG_01373. Rhea 16957, 16958; KEGG R01234; MetaNetX MNXR100078.
- ATP + GMP ⇌ ADP + GDP in the cytosol. Guanylate kinase (GMP:ATP) (EC 2.7.4.8), encoded by LGNGDG_02961. Rhea 20780, 20781; KEGG R00332; MetaNetX MNXR100144.
- GMP + H2O → Guanosine + Phosphate in the cytosol. 5'-nucleotidase (GMP) (EC 3.1.3.5), encoded by LGNGDG_00348 or LGNGDG_00507. Rhea 27714, 27715; KEGG R01227; MetaNetX MNXR100381.
- Guanine + H2O + H+ → Ammonium + Xanthine in the cytosol. Guanine deaminase (EC 3.5.4.3), encoded by LGNGDG_00213 or LGNGDG_03518 or LGNGDG_04697. Rhea 14665, 14666; KEGG R01676; MetaNetX MNXR100464.
- Guanine + 5-Phospho-alpha-D-ribose 1-diphosphate → GMP + Diphosphate in the cytosol. Guanine phosphoribosyltransferase (EC 2.4.2.22, 2.4.2.7, 2.4.2.8), encoded by LGNGDG_04016. Rhea 25424, 25425; KEGG R01229; MetaNetX MNXR100409.
- GDP + H2O → GMP + H+ + Phosphate in the cytosol. Nucleoside diphosphatase  GDP (EC 3.6.1.42, 3.6.1.5, 3.6.1.6), encoded by LGNGDG_02206. Rhea 22156, 22157; KEGG R00328; MetaNetX MNXR101928.
- ATP + GDP ⇌ ADP + GTP in the cytosol. Nucleoside-diphosphate kinase (ATP:GDP) (EC 2.7.4.6), encoded by LGNGDG_04000 or LGNGDG_04780. Rhea 27686, 27687; KEGG R00330; MetaNetX MNXR96119.
- ATP + UDP ⇌ ADP + UTP in the cytosol. Nucleoside-diphosphate kinase (ATP:UDP) (EC 2.7.4.6), encoded by LGNGDG_04000 or LGNGDG_04780. Rhea 25098, 25099; KEGG R00156; MetaNetX MNXR101935.
- H2O + UTP → H+ + Diphosphate + UMP in the cytosol. Nucleoside triphosphate pyrophosphorylase (utp) (EC 3.6.1.8, 3.6.1.9), encoded by LGNGDG_04719. Rhea 29395, 29396; KEGG R00662; MetaNetX MNXR102055.
- ATP + H+ + Nicotinate D-ribonucleotide ⇌ Deamino-NAD+ + Diphosphate in the cytosol. Nicotinate-nucleotide adenylyltransferase (EC 2.7.7.1, 2.7.7.18), encoded by LGNGDG_04722. Rhea 22860, 22861; KEGG R03005; MetaNetX MNXR101978.
- CMP + H2O → Cytidine + Phosphate in the cytosol. 5'-nucleotidase (CMP) (EC 3.1.3.5, 3.1.3.91), encoded by LGNGDG_00348 or LGNGDG_00507 or LGNGDG_00671. Rhea 29367, 29368; KEGG R00511; MetaNetX MNXR102034.
- AMP + H2O → Adenosine + Phosphate in the cytosol. 5'-nucleotidase (AMP) (EC 3.1.3.5), encoded by LGNGDG_00348 or LGNGDG_00507 or LGNGDG_00671 or LGNGDG_01064. Rhea 29375, 29376; KEGG R00183; MetaNetX MNXR102037.
- Adenosine + H2O + H+ → Inosine + Ammonium in the cytosol. Adenosine deaminase (EC 3.5.4.4), encoded by LGNGDG_03511 or LGNGDG_03788 or LGNGDG_03799. Rhea 24408, 24409; KEGG R01560; MetaNetX MNXR95432.
- Adenosine + ATP → ADP + AMP + H+ in the cytosol. Adenosine kinase (EC 2.7.1.20, 2.7.1.74), encoded by LGNGDG_01126 or LGNGDG_04780. Rhea 20824, 20825; KEGG R00185; MetaNetX MNXR95456.
- GTP + H2O → GDP + H+ + Phosphate in the cytosol. Nucleoside-triphosphatase (GTP) (EC 3.6.1.15, 3.6.1.5, 3.6.5.1, 3.6.5.2, 3.6.5.3, 3.6.5.4, 3.6.5.5, 3.6.5.6), encoded by LGNGDG_01172 or LGNGDG_01692 or LGNGDG_03296 or LGNGDG_03945 or LGNGDG_04010 or LGNGDG_04539 or (LGNGDG_01509 and LGNGDG_01691 and LGNGDG_01692). Rhea 19669, 19670; KEGG R00335; MetaNetX MNXR102043.
- GTP + H2O → GMP + H+ + Diphosphate in the cytosol. Nucleoside triphosphate pyrophosphorylase (gtp) (EC 3.6.1.-, 3.6.1.8, 3.6.1.9), encoded by LGNGDG_00930. Rhea 29391, 29392; KEGG R00426; MetaNetX MNXR102052.
- H+ + Phosphoenolpyruvate + UDP → Pyruvate + UTP in the cytosol. Pyruvate kinase(2) (EC 2.7.1.40), encoded by LGNGDG_02134. KEGG R00659; MetaNetX MNXR103372.
- GDP + H+ + Phosphoenolpyruvate → GTP + Pyruvate in the cytosol. Pyruvate kinase(3) (EC 2.7.1.40), encoded by LGNGDG_02134. Rhea 30295, 30296; KEGG R00430; MetaNetX MNXR100460.
- ADP + Reduced thioredoxin → DADP + H2O + Oxidized thioredoxin in the cytosol. Ribonucleoside-diphosphate reductase (ADP) (EC 1.17.4.1), encoded by LGNGDG_00788 or LGNGDG_04316 or (LGNGDG_01123 and LGNGDG_01124) or (LGNGDG_00391 and LGNGDG_01123 and LGNGDG_01124) or (LGNGDG_01123 and LGNGDG_01124 and LGNGDG_02145) or (LGNGDG_01123 and LGNGDG_01124 and LGNGDG_04091). KEGG R02017; MetaNetX MNXR104060.
- ATP + DAMP ⇌ ADP + DADP in the cytosol. Deoxyadenylate kinase (EC 2.7.4.11, 2.7.4.13, 2.7.4.3), encoded by LGNGDG_04780. Rhea 23100, 23101; KEGG R01547; MetaNetX MNXR96117.
- ATP + DADP ⇌ ADP + DATP in the cytosol. Nucleoside-diphosphate kinase (ATP:dADP) (EC 2.7.4.6), encoded by LGNGDG_04000 or LGNGDG_04780. Rhea 27674, 27675; KEGG R01137; MetaNetX MNXR101940.
- DATP + H2O + H+ → DITP(4-) + Ammonium in the cytosol. DATP amine hydrolysis (spontaneous), spontaneous (no gene). MetaNetX MNXR97174.
- DITP(4-) + H2O → DIMP C10H12N4O7P + H+ + Diphosphate in the cytosol. Nucleoside triphosphate pyrophosphorylase (ditp) (EC 3.6.1.-, 3.6.1.66), encoded by LGNGDG_02966. Rhea 28342, 28343; KEGG R03531; MetaNetX MNXR102050.
- DIMP C10H12N4O7P + H2O → Deoxyinosine + Phosphate in the cytosol. 5'-nucleotidase (dIMP), encoded by LGNGDG_00507. Rhea 29383, 29384; MetaNetX MNXR102031.
- DATP + H2O → DAMP + H+ + Diphosphate in the cytosol. Nucleoside triphosphate pyrophosphorylase (datp) (EC 3.6.1.19, 3.6.1.9), encoded by LGNGDG_03337. Rhea 28334, 28335; MetaNetX MNXR97173.
- DAMP + H2O → Deoxyadenosine + Phosphate in the cytosol. 5'-nucleotidase (dAMP) (EC 3.1.3.5, 3.1.3.89), encoded by LGNGDG_00348 or LGNGDG_00507. Rhea 29371, 29372; KEGG R02088; MetaNetX MNXR102036.
- Deoxyadenosine + H2O + H+ → Deoxyinosine + Ammonium in the cytosol. Deoxyadenosine deaminase (EC 3.5.4.4), encoded by LGNGDG_03511 or LGNGDG_03788. Rhea 28190, 28191; KEGG R02556; MetaNetX MNXR97076.
- ADP + Glutaredoxin (reduced) → DADP + Glutaredoxin (oxidized) + H2O in the cytosol. Ribonucleoside-diphosphate reductase (ADP) (glutaredoxin), encoded by LGNGDG_03314 or LGNGDG_03353. MetaNetX MNXR104061.
- GDP + Reduced thioredoxin → DGDP + H2O + Oxidized thioredoxin in the cytosol. Ribonucleoside-diphosphate reductase (GDP) (EC 1.17.4.1), encoded by LGNGDG_00788 or LGNGDG_04316 or (LGNGDG_01123 and LGNGDG_01124) or (LGNGDG_00391 and LGNGDG_01123 and LGNGDG_01124) or (LGNGDG_01123 and LGNGDG_01124 and LGNGDG_02145) or (LGNGDG_01123 and LGNGDG_01124 and LGNGDG_04091). KEGG R02019; MetaNetX MNXR104062.
- ATP + DGMP ⇌ ADP + DGDP in the cytosol. Deoxyguanylate kinase (dGMP:ATP) (EC 2.7.4.12, 2.7.4.13, 2.7.4.8), encoded by LGNGDG_02961. Rhea 12697, 12698; KEGG R02090; MetaNetX MNXR97320.
- ATP + DGDP ⇌ ADP + DGTP in the cytosol. Nucleoside-diphosphate kinase (ATP:dGDP) (EC 2.7.4.6), encoded by LGNGDG_04000 or LGNGDG_04780. Rhea 27690, 27691; KEGG R01857; MetaNetX MNXR96118.
- DGTP + H2O → DGMP + H+ + Diphosphate in the cytosol. Nucleoside triphosphate pyrophosphorylase (dgtp) (EC 3.6.1.-, 3.6.1.19, 3.6.1.9), encoded by LGNGDG_00930. Rhea 28362, 28363; KEGG R01855; MetaNetX MNXR102049.
- DGMP + H2O → Deoxyguanosine + Phosphate in the cytosol. 5'-nucleotidase (dGMP) (EC 3.1.3.5, 3.1.3.89), encoded by LGNGDG_00348 or LGNGDG_00507. Rhea 29379, 29380; KEGG R01968; MetaNetX MNXR102038.
- DGTP + H2O → Deoxyguanosine + Inorganic triphosphate in the cytosol. Nucleoside triphosphate tripolyhydrolase (EC 3.1.5.1), encoded by LGNGDG_00980. Rhea 15193, 15194; KEGG R01856; MetaNetX MNXR102057.
- GDP + Glutaredoxin (reduced) → DGDP + Glutaredoxin (oxidized) + H2O in the cytosol. Ribonucleoside-diphosphate reductase (GDP) (glutaredoxin), encoded by LGNGDG_03314 or LGNGDG_03353. MetaNetX MNXR104063.
- Reduced thioredoxin + UDP → DUDP + H2O + Oxidized thioredoxin in the cytosol. Ribonucleoside-diphosphate reductase (UDP) (EC 1.17.4.1), encoded by LGNGDG_00788 or LGNGDG_04316 or (LGNGDG_01123 and LGNGDG_01124) or (LGNGDG_00391 and LGNGDG_01123 and LGNGDG_01124) or (LGNGDG_01123 and LGNGDG_01124 and LGNGDG_02145) or (LGNGDG_01123 and LGNGDG_01124 and LGNGDG_04091). KEGG R02018; MetaNetX MNXR104066.
- ATP + DUDP ⇌ ADP + DUTP in the cytosol. Nucleoside-diphosphate kinase (ATP:dUDP) (EC 2.7.4.6), encoded by LGNGDG_04000 or LGNGDG_04780. Rhea 28582, 28583; KEGG R02331; MetaNetX MNXR101938.
- DUTP + H2O → DUMP + H+ + Diphosphate in the cytosol. DUTP diphosphatase (EC 3.6.1.-, 3.6.1.23, 3.6.1.9), encoded by LGNGDG_00712. Rhea 10248, 10249; KEGG R02100; MetaNetX MNXR97822.
- DUMP + H2O → Deoxyuridine + Phosphate in the cytosol. 5'-nucleotidase (dUMP) (EC 3.1.3.5, 3.1.3.89), encoded by LGNGDG_00507. Rhea 29355, 29356; KEGG R02102; MetaNetX MNXR102028.
- DUMP + 5,10-Methylenetetrahydrofolate → 7,8-Dihydrofolate + DTMP in the cytosol. Thymidylate synthase (EC 2.1.1.45), encoded by LGNGDG_00793. Rhea 12104, 12105; KEGG R02101; MetaNetX MNXR104889.
- ATP + DTMP ⇌ ADP + DTDP in the cytosol. DTMP kinase (EC 2.7.4.12, 2.7.4.13, 2.7.4.9), encoded by LGNGDG_04514. Rhea 13517, 13518; KEGG R02094; MetaNetX MNXR97804.
- ATP + DTDP ⇌ ADP + DTTP in the cytosol. Nucleoside-diphosphate kinase (ATP:dTDP) (EC 2.7.4.6), encoded by LGNGDG_04000 or LGNGDG_04780. Rhea 27682, 27683; KEGG R02093; MetaNetX MNXR101937.
- DTTP + H2O → DTMP + H+ + Diphosphate in the cytosol. Nucleoside triphosphate pyrophosphorylase (dttp) (EC 3.6.1.19, 3.6.1.9), encoded by LGNGDG_04719. Rhea 28534, 28535; KEGG R11323; MetaNetX MNXR97809.
- DTMP + H2O → Phosphate + Thymidine in the cytosol. 5'-nucleotidase (dTMP) (EC 3.1.3.35, 3.1.3.5, 3.1.3.89), encoded by LGNGDG_00348 or LGNGDG_00507. Rhea 11080, 11081; KEGG R01569; MetaNetX MNXR102035.
- DTDP + H+ + Phosphoenolpyruvate → DTTP + Pyruvate in the cytosol. RE2954, encoded by LGNGDG_02134.
- ATP + DUMP ⇌ ADP + DUDP in the cytosol. Uridylate kinase (dUMP) (EC 2.7.4.13, 2.7.4.4, 2.7.4.9), encoded by LGNGDG_04514 or LGNGDG_04820. Rhea 30655, 30656; KEGG R02098; MetaNetX MNXR105160.
- Glutaredoxin (reduced) + UDP → DUDP + Glutaredoxin (oxidized) + H2O in the cytosol. Ribonucleoside-diphosphate reductase (UDP) (glutaredoxin), encoded by LGNGDG_03314 or LGNGDG_03353. MetaNetX MNXR104067.
- DCTP + H2O + H+ → DUTP + Ammonium in the cytosol. DCTP deaminase (EC 3.5.4.13), encoded by LGNGDG_03519. Rhea 22680, 22681; KEGG R02325; MetaNetX MNXR97201.
- ATP + CDP ⇌ ADP + CTP in the cytosol. Nucleoside-diphosphate kinase (ATP:CDP) (EC 2.7.4.6), encoded by LGNGDG_04000 or LGNGDG_04780. Rhea 25237, 25238; KEGG R00570; MetaNetX MNXR101936.
- CTP + H2O → CDP + H+ + Phosphate in the cytosol. Nucleoside-triphosphatase (CTP) (EC 3.6.1.15, 3.6.1.5), encoded by LGNGDG_02965 or LGNGDG_03296. Rhea 29387, 29388; KEGG R00569; MetaNetX MNXR102045.
- CDP + H+ + Phosphoenolpyruvate → CTP + Pyruvate in the cytosol. Pyruvate kinase(4) (EC 2.7.1.40), encoded by LGNGDG_02134. KEGG R00572; MetaNetX MNXR103373.
- CTP + H2O → CMP + H+ + Diphosphate in the cytosol. Nucleoside triphosphate pyrophosphorylase (ctp) (EC 3.6.1.65, 3.6.1.8, 3.6.1.9), encoded by LGNGDG_00623. Rhea 27762, 27763; KEGG R00515; MetaNetX MNXR102053.
- CDP + Reduced thioredoxin → DCDP + H2O + Oxidized thioredoxin in the cytosol. Ribonucleoside-diphosphate reductase (CDP) (EC 1.17.4.1), encoded by LGNGDG_00788 or LGNGDG_04316 or (LGNGDG_01123 and LGNGDG_01124) or (LGNGDG_00391 and LGNGDG_01123 and LGNGDG_01124) or (LGNGDG_01123 and LGNGDG_01124 and LGNGDG_02145) or (LGNGDG_01123 and LGNGDG_01124 and LGNGDG_04091). KEGG R02024; MetaNetX MNXR104064.
- ATP + DCDP ⇌ ADP + DCTP in the cytosol. Nucleoside-diphosphate kinase (ATP:dCDP) (EC 2.7.4.6), encoded by LGNGDG_04000 or LGNGDG_04780. Rhea 27678, 27679; KEGG R02326; MetaNetX MNXR101939.
- DCTP + H2O → DCMP + H+ + Diphosphate in the cytosol. Nucleoside triphosphate pyrophosphorylase (dctp) (EC 3.6.1.12, 3.6.1.65, 3.6.1.9), encoded by LGNGDG_00623. Rhea 22636, 22637; KEGG R01668; MetaNetX MNXR97203.
- DCMP + H2O → Deoxycytidine + Phosphate in the cytosol. 5'-nucleotidase (dCMP) (EC 3.1.3.5, 3.1.3.89), encoded by LGNGDG_00348 or LGNGDG_00507. Rhea 29363, 29364; KEGG R01664; MetaNetX MNXR102033.
- CDP + Glutaredoxin (reduced) → DCDP + Glutaredoxin (oxidized) + H2O in the cytosol. Ribonucleoside-diphosphate reductase (CDP) (glutaredoxin), encoded by LGNGDG_03314 or LGNGDG_03353. MetaNetX MNXR104065.

Genes: LGNGDG_00507, LGNGDG_03511, LGNGDG_03788, LGNGDG_03799, LGNGDG_04780, LGNGDG_01664, LGNGDG_02043, LGNGDG_02044, LGNGDG_02610, LGNGDG_03021, LGNGDG_04055, LGNGDG_04268, LGNGDG_01126, LGNGDG_00580, LGNGDG_00623, LGNGDG_01291, LGNGDG_03523, LGNGDG_02991, LGNGDG_03215, LGNGDG_00649, LGNGDG_04191, LGNGDG_04265, LGNGDG_03519, LGNGDG_02961, LGNGDG_04514, LGNGDG_00712, LGNGDG_01464, LGNGDG_04311, LGNGDG_00213, LGNGDG_03518, LGNGDG_04697, LGNGDG_04016, LGNGDG_00397, LGNGDG_00879, LGNGDG_01591, LGNGDG_03503, LGNGDG_03823, LGNGDG_01590, LGNGDG_03502, LGNGDG_02206, LGNGDG_04000, LGNGDG_04722, LGNGDG_00348, LGNGDG_00671, LGNGDG_01064, LGNGDG_03296, LGNGDG_01172, LGNGDG_01692, LGNGDG_03945, LGNGDG_04010, LGNGDG_04539, LGNGDG_01509, LGNGDG_01691, LGNGDG_02965, LGNGDG_00930, LGNGDG_02966, LGNGDG_03337, LGNGDG_04719, LGNGDG_00980, LGNGDG_01373, LGNGDG_02045, LGNGDG_02134, LGNGDG_00788, LGNGDG_04316, LGNGDG_01123, LGNGDG_01124, LGNGDG_00391, LGNGDG_02145, LGNGDG_04091, LGNGDG_03314, LGNGDG_03353, LGNGDG_00793, LGNGDG_04820, LGNGDG_02567, LGNGDG_04197, LGNGDG_03148

Subsystem: Nucleotide Salvage Pathway